One subsystem of Path2Models BMID000000142281, a genome-scale metabolic model of Burkholderia cepacia GG4: 26 reactions and 26 genes.
The model assigns no subsystems; reactions are grouped by the KEGG pathway of their KEGG reaction, so a group may be only a fragment of its pathway. Arrows are two-way because the pipeline did not curate directions.

1. D-fructose-1,6-bisphosphate D-glyceraldehyde-3-phosphate-lyase (glycerone-phosphate-forming), EC 4.1.2.13
   D-fructofuranose 1,6-bisphosphate(4-) ⇌ D-glyceraldehyde 3-phosphate + glycerone phosphate  (intracellular)
   Genes: GEM_0807

2. 2-dehydro-3-deoxy-D-gluconate-6-phosphate D-glyceraldehyde-3-phosphate-lyase, EC 4.1.2.-, 4.1.2.14
   pyruvate + D-glyceraldehyde 3-phosphate ⇌ 2-dehydro-3-deoxy-6-phosphonato-D-gluconate(3-)  (intracellular)
   Genes: GEM_2860

3. ATP:2-dehydro-3-deoxy-D-gluconate 6-phosphotransferase, EC 2.7.1.45
   H(+) + 2-dehydro-3-deoxy-6-phosphonato-D-gluconate(3-) + ADP ⇌ ATP + 2-dehydro-3-deoxy-D-gluconate  (intracellular)
   Genes: GEM_1641 or GEM_1680

4. 6-Phospho-D-gluconate hydro-lyase(2-dehydro-3-deoxy-6-phospho-D-gluconate-forming), EC 4.2.1.12
   H2O + 2-dehydro-3-deoxy-6-phosphonato-D-gluconate(3-) ⇌ 6-phosphonatooxy-D-gluconate  (intracellular)
   Genes: GEM_2861

5. 6-phospho-D-gluconate:NADP+ 2-oxidoreductase (decarboxylating), EC 1.1.1.-, 1.1.1.44
   CO(2) + D-ribulose 5-phosphate(2-) + NADPH ⇌ 6-phosphonatooxy-D-gluconate + NADP(+)  (intracellular)
   Genes: GEM_4846

6. 6-Phospho-D-glucono-1,5-lactone lactonohydrolase, EC 3.1.1.31
   H2O + 6-O-phosphono-D-glucono-1,5-lactone ⇌ H(+) + 6-phosphonatooxy-D-gluconate  (intracellular)
   Genes: GEM_1232 or GEM_2565

7. ATP:D-Gluconate 6-phosphotransferase, EC 2.7.1.12
   H(+) + 6-phosphonatooxy-D-gluconate + ADP ⇌ ATP + D-gluconate  (intracellular)
   Genes: GEM_2858

8. D-Gluconate:(acceptor) 2-oxidoreductase, EC 1.1.99.3
   H(+) + D-gluconate + FAD ⇌ H(+) + FADH2 + 2-dehydro-D-gluconate  (intracellular)
   Genes: GEM_2222 or GEM_4396 or GEM_4397 or GEM_1682

9. D-gluconate:NADP+ 2-oxidoreductase, EC 1.1.1.215
   H(+) + 2-dehydro-D-gluconate + NADPH ⇌ D-gluconate + NADP(+)  (intracellular)
   Genes: GEM_1682 or GEM_2222 or GEM_4396 or GEM_4397

10. D-glucose-6-phosphate:NADP+ 1-oxidoreductase, EC 1.1.1.49
   H(+) + 6-O-phosphono-D-glucono-1,5-lactone + NADPH ⇌ NADP(+) + beta-D-glucose 6-phosphate(2-)  (intracellular)
   Genes: GEM_2564 or GEM_5781

11. alpha-D-Glucose 6-phosphate ketol-isomerase, EC 5.1.3.15, 5.3.1.9
   alpha-D-glucose 6-phosphate(2-) ⇌ beta-D-glucose 6-phosphate(2-)  (intracellular)
   Genes: GEM_1510

12. Sedoheptulose-7-phosphate:D-glyceraldehyde-3-phosphate glycolaldehyde transferase, EC 2.2.1.1
   sedoheptulose 7-phosphate(2-) + D-glyceraldehyde 3-phosphate ⇌ D-xylulose 5-phosphate(2-) + D-ribose 5-phosphate  (intracellular)
   Genes: GEM_2885

13. ATP:D-ribose-5-phosphate diphosphotransferase, EC 2.7.6.1
   H(+) + AMP + 5-phosphoribosyl diphosphate ⇌ ATP + D-ribose 5-phosphate  (intracellular)
   Genes: GEM_0637

14. ATP:D-ribose 5-phosphotransferase, EC 2.7.1.15
   H(+) + ADP + D-ribose 5-phosphate ⇌ ATP + beta-D-ribose  (intracellular)
   Genes: GEM_1811 or GEM_1970

15. D-ribose-5-phosphate aldose-ketose-isomerase, EC 5.3.1.20, 5.3.1.6
   D-ribulose 5-phosphate(2-) ⇌ D-ribose 5-phosphate  (intracellular)
   Genes: GEM_1881

16. D-Ribose 1,5-phosphomutase, EC 5.4.2.2, 5.4.2.7
   alpha-D-ribose 1-phosphate(2-) ⇌ D-ribose 5-phosphate  (intracellular)
   Genes: GEM_2630

17. D-Ribulose-5-phosphate 3-epimerase, EC 5.1.3.1
   D-xylulose 5-phosphate(2-) ⇌ D-ribulose 5-phosphate(2-)  (intracellular)
   Genes: GEM_2989

18. D-Fructose 6-phosphate:D-glyceraldehyde-3-phosphate glycolaldehyde transferase, EC 2.2.1.1
   D-xylulose 5-phosphate(2-) + D-erythrose 4-phosphate(2-) ⇌ D-glyceraldehyde 3-phosphate + beta-D-fructofuranose 6-phosphate(2-)  (intracellular)
   Genes: GEM_2885

19. sedoheptulose-7-phosphate:D-glyceraldehyde-3-phosphate glyceronetransferase, EC 2.2.1.2
   D-erythrose 4-phosphate(2-) + beta-D-fructofuranose 6-phosphate(2-) ⇌ sedoheptulose 7-phosphate(2-) + D-glyceraldehyde 3-phosphate  (intracellular)
   Genes: GEM_1071

20. D-Fructose-1,6-bisphosphate 1-phosphohydrolase, EC 3.1.3.11
   H2O + D-fructofuranose 1,6-bisphosphate(4-) ⇌ beta-D-fructofuranose 6-phosphate(2-) + phosphate  (intracellular)
   Genes: GEM_2506

21. alpha-D-Glucose 6-phosphate ketol-isomerase, EC 5.3.1.9
   beta-D-fructofuranose 6-phosphate(2-) ⇌ alpha-D-glucose 6-phosphate(2-)  (intracellular)
   Genes: GEM_1510

22. ATP:D-fructose-6-phosphate 1-phosphotransferase, EC 2.7.1.11
   H(+) + D-fructofuranose 1,6-bisphosphate(4-) + ADP ⇌ ATP + beta-D-fructofuranose 6-phosphate(2-)  (intracellular)
   Genes: GEM_2506

23. ADP:D-fructose-6-phosphate 1-phosphotransferase, EC 2.7.1.146
   H(+) + AMP + D-fructofuranose 1,6-bisphosphate(4-) ⇌ ADP + beta-D-fructofuranose 6-phosphate(2-)  (intracellular)
   Genes: GEM_2506

24. R02750, EC 2.7.1.15
   H(+) + 2-deoxy-D-ribofuranose 5-phosphate(2-) + ADP ⇌ ATP + Deoxyribose  (intracellular)
   Genes: GEM_1811 or GEM_1970

25. D-glucose:ubiquinone oxidoreductase, EC 1.1.5.2
   D-glucono-1,5-lactone + Ubiquinol ⇌ D-glucopyranose + Ubiquinone  (intracellular)
   Genes: GEM_3560

26. D-glucose:acceptor 1-oxidoreductase, EC 1.1.99.10, 1.1.99.35
   AH2 + D-glucono-1,5-lactone ⇌ D-glucopyranose + an oxidized electron acceptor  (intracellular)
   Genes: GEM_3560

Subsystem: Pentose phosphate pathway